Lactobacillus rhamnosus strain Lrh33 (Tjmoutinho/Lactobacillus): Starch and sucrose metabolism
Organism: Lacticaseibacillus rhamnosus
12 reactions and 13 genes.
The model file names no subsystems; reactions are grouped by the subsystem or pathway that their identifiers have in BiGG, VMH, KEGG or MetaCyc, so a group may be only a fragment of its pathway.

1. ATP:alpha-D-glucose-1-phosphate adenylyltransferase (rxn00695_c), EC 2.7.7.27
   ATP + Glucose-1-phosphate <-> PPi + ADPglucose  (cytosol)
   Genes: 47715_._171_._peg_._8 and 47715_._171_._peg_._9

2. alpha,alpha-Trehalose:orthophosphate beta-D-glucosyltransferase (rxn01966_c), EC 2.4.1.64
   Phosphate + TRHL <-> D-Glucose + beta-D-Glucose 1-phosphate  (cytosol)
   Genes: 47715_._171_._peg_._508

3. Maltose:phosphate 1-beta-D-glucosyltransferase (rxn01132_c), EC 2.4.1.8
   Phosphate + Maltose <-> D-Glucose + beta-D-Glucose 1-phosphate  (cytosol)
   Genes: 47715_._171_._peg_._508

4. alpha,alpha-Trehalose-6-phosphate phosphoglucohydrolase (rxn00606_c), EC 3.2.1.122, 3.2.1.93
   H2O + Trehalose 6-phosphate <-> D-Glucose + D-glucose-6-phosphate  (cytosol)
   Genes: 47715_._171_._peg_._931

5. Maltodextrin glucosidase (maltotriose) (rxn05746_c), EC 2.4.1.8, 3.2.1.20
   H2O + Amylotriose <-> D-Glucose + Maltose  (cytosol)
   Genes: 47715_._171_._peg_._1946

6. alpha,alpha-Trehalose glucohydrolase (rxn00007_c), EC 3.2.1.28
   H2O + TRHL <-> 2 D-Glucose  (cytosol)
   Genes: 47715_._171_._peg_._3173

7. maltose glucohydrolase (rxn00022_c), EC 3.2.1.20
   H2O + Maltose -> 2 D-Glucose  (cytosol)
   Genes: 47715_._171_._peg_._1946 or 47715_._171_._peg_._1965

8. beta-D-Glucose 1-phosphate 1,6-phosphomutase (rxn01967_c), EC 5.4.2.6
   beta-D-Glucose 1-phosphate <-> beta-D-Glucose 6-phosphate  (cytosol)
   Genes: 47715_._171_._peg_._509 or 47715_._171_._peg_._509

9. cellobiose glucohydrolase (rxn00020_c), EC 3.2.1.21
   H2O + CELB -> 2 beta-D-Glucose  (cytosol)
   Genes: 47715_._171_._peg_._1870 or 47715_._171_._peg_._354 or 47715_._171_._peg_._649

10. 3-phospho-D-glyceroyl-phosphate:alpha-D-glucose-1-phosphate 6-phosphotransferase (rxn01215_c), EC 2.7.1.106
   H+ + Glucose-1-phosphate + 1,3-Bisphospho-D-glycerate <-> 3-Phosphoglycerate + alpha-D-glucose-1,6-biphosphate  (cytosol)
   Genes: 47715_._171_._peg_._145

11. Maltose-6'-phosphate 6-phosphoglucohydrolase (rxn00607_c), EC 3.2.1.122
   H2O + maltose-6-phosphate -> D-Glucose + D-glucose-6-phosphate  (cytosol)
   Genes: 47715_._171_._peg_._1921

12. cellobiose glucohydrolase (rxn00222_c), EC 3.2.1.21, 3.2.1.74
   H2O + CELB -> 2 D-Glucose  (cytosol)
   Genes: 47715_._171_._peg_._1870 or 47715_._171_._peg_._354 or 47715_._171_._peg_._649

Genes: 47715_._171_._peg_._1946, 47715_._171_._peg_._1965, 47715_._171_._peg_._8, 47715_._171_._peg_._9, 47715_._171_._peg_._508, 47715_._171_._peg_._1870, 47715_._171_._peg_._354, 47715_._171_._peg_._649, 47715_._171_._peg_._145, 47715_._171_._peg_._509, 47715_._171_._peg_._931, 47715_._171_._peg_._1921, 47715_._171_._peg_._3173